Pathway: Glycerolipid metabolism - Chlamydia trachomatis E/C599
KEGG pathway ctec00561
Organism: Chlamydia trachomatis E/C599 (Prokaryotes > Bacteria > Chlamydiota > Chlamydia)
Projected from a reference pathway through KEGG orthologs, so not all of it need apply to this organism.
Class: Metabolism > Lipid metabolism

## Triacylglycerol biosynthesis (module M00089, partly present)
1. sn-Glycerol 3-phosphate => 1-Acyl-sn-glycerol 3-phosphate. sn-Glycerol 3-phosphate + Acyl-CoA <=> 1-Acyl-sn-glycerol 3-phosphate + CoA (R00851, EC 2.3.1.15). Catalysed by glycerol-3-phosphate O-acyltransferase: plsB (EC599_8491).
2. 1-Acyl-sn-glycerol 3-phosphate => Phosphatidate. Phosphatidate + CoA <=> 1-Acyl-sn-glycerol 3-phosphate + Acyl-CoA (R02241, EC 2.3.1.51). Catalysed by 1-acyl-sn-glycerol-3-phosphate acyltransferase: plsC (EC599_4681), EC599_8151.
3. Phosphatidate => 1,2-Diacyl-sn-glycerol. Reaction R02239. No gene is listed for this step.
4. 1,2-Diacyl-sn-glycerol => Triacylglycerol. Reaction R02251. No gene is listed for this step.

## Further reactions
  Acyl-[acyl-carrier protein] => Acyl phosphate. Acyl-[acyl-carrier protein] + Orthophosphate <=> Acyl phosphate + Acyl-carrier protein (R12240, EC 2.3.1.274). Catalysed by phosphate acyltransferase: plsX (EC599_8541).
